A KEGG organism pathway
Organism: Pseudomonas aeruginosa PAO1-VE13 (Prokaryotes > Bacteria > other Gammaproteobacteria > Pseudomonas)
Projected from a reference pathway through KEGG orthologs, so not all of it need apply to this organism.

Genes:
* mfd (N297_3108): transcription-repair coupling factor [K03723; EC 5.6.2.4]
* uvrA (N297_4366): excinuclease ABC subunit [K03701]
* uvrB (N297_3251): excinuclease ABC subunit [K03702]
* uvrC (N297_2664): excinuclease ABC subunit [K03703]

This pathway is Nucleotide excision repair - Pseudomonas aeruginosa PAO1-VE13.
KEGG pathway paev03420
Class: Genetic Information Processing > Replication and repair
